Reactions with no subsystem in Enterococcus faecium VAN 345
Subsystem of AGORA2 Enterococcus faecium VAN 345, a genome-scale metabolic model of Enterococcus faecium VAN 345, version 2.01. It holds 6 reactions and 6 genes.

- ADP [cytosol] + 4 proton [extracellular space] + hydrogenphosphate [cytosol] -> ATP [cytosol] + Water [cytosol] + 3 proton [cytosol]. ATP synthase (four protons for one ATP) (EC 3.6.3.14), encoded by unknown gene and SM3_RS11910 and unknown gene and SM3_RS11925 and SM3_RS11930 and unknown gene and SM3_RS11915 and unknown gene and SM3_RS11920. MetaNetX MNXR81785.
- Reduced ferredoxin + Nicotinamide adenine dinucleotide phosphate -> Oxidized ferredoxin + proton + Nicotinamide adenine dinucleotide phosphate - reduced in the cytosol. frdo (EC 1.18.1.2), no gene assigned.
- proton + Menaquinone 8 + Nicotinamide adenine dinucleotide - reduced -> Menaquinol 8 + Nicotinamide adenine dinucleotide in the cytosol. NADH dehydrogenase (menaquinone-8 & 0 protons) (EC 1.6.5.3), encoded by SM3_RS07215. MetaNetX MNXR83428.
- proton + Nicotinamide adenine dinucleotide - reduced + Ubiquinone-8 -> Nicotinamide adenine dinucleotide + Ubiquinol-8 in the cytosol. NADH dehydrogenase (ubiquinone-8 ) (EC 1.6.5.3), encoded by SM3_RS07215. MetaNetX MNXR83430.
- 2-Demethylmenaquinone 8 + proton + Nicotinamide adenine dinucleotide - reduced -> 2-Demethylmenaquinol 8 + Nicotinamide adenine dinucleotide in the cytosol. NADH dehydrogenase (demethylmenaquinone-8 & 0 protons) (EC 1.6.5.3), encoded by SM3_RS07215. MetaNetX MNXR26765.
- 0.0079397 10-Formyltetrahydrofolate + 0.0079397 2-Demethylmenaquinone 8 + 0.0079397 5-Methyltetrahydrofolate + 0.0079397 acyl carrier protein + 0.0018061 Peptidoglycan polymer (n subunits) + 0.0079397 Adenosylcobalamin + 0.0018061 Anteisoheptadecanoyllipoteichoic acid (n=24), linked, unsubstituted + 0.0018061 Anteisoheptadecanoyllipoteichoic acid (n=24), linked, N-acetyl-D-glucosamine + 0.0018061 Anteisoheptadecanoyllipoteichoic acid (n=24), linked, D-alanine substituted + 0.0018061 Anteisoheptadecanoyllipoteichoic acid (n=24), linked, glucose substituted + 0.26756 L-alanine + 0.0079397 S-Adenosyl-L-methionine + 0.1934 L-arginine + 0.14833 L-asparagine + 0.14833 L-aspartate + 41.2914 ATP + 0.0079397 calcium(2+) + 0.0079397 Chloride + 0.0085871 cardiolipin (tetraoctadecanoyl, n-C18:0) + 0.0085871 cardiolipin (14-methyl-hexadecanoyl, anteiso-C17) + 0.0085871 cardiolipin (15-methyl-hexadecanoyl, iso-C17) + 0.0079397 Coenzyme A + 0.0079397 Co2+ + 0.026124 CTP + 0.0079397 Cu2+ + 0.056954 L-cysteine + 0.016637 dATP + 0.01024 dCTP + 0.01024 dGTP + DNA replication + 0.016637 dTTP + 0.0079397 Flavin adenine dinucleotide oxidized + 0.0079397 Fe2+ + 0.0079397 Fe3+ + 0.261 L-glutamine + 0.261 L-glutamate + 0.40933 Glycine + 0.0018061 glycerol teichoic acid (n=45), linked, unsubstituted + 0.0018061 glycerol teichoic acid (n=45), linked, D-ala substituted + 0.0018061 glycerol teichoic acid (n=45), linked, glucose substituted + 0.0079397 Reduced glutathione + 0.042403 GTP + 41.257 proton + 0.081948 L-histidine + 0.0018061 Isoheptadecanoyllipoteichoic acid (n=24), linked, unsubstituted + 0.0018061 Isoheptadecanoyllipoteichoic acid (n=24), linked, N-acetyl-D-glucosamine + 0.0018061 Isoheptadecanoyllipoteichoic acid (n=24), linked, D-alanine substituted + 0.0018061 Isoheptadecanoyllipoteichoic acid (n=24), linked, glucose substituted + 0.27043 L-isoleucine + 0.0079397 potassium + 0.34746 L-leucine + 0.3237 L-lysine + 0.1135 L-methionine + 0.0079397 magnesium + 0.0079397 Mn2+ + 0.0079397 Menaquinone 8 + 0.0079397 Nicotinamide adenine dinucleotide + 0.0079397 Nicotinamide adenine dinucleotide phosphate + 0.0085871 phosphatidylethanolamine (dioctadecanoyl, n-C18:0) + 0.0085871 Phosphatidylethanolamine (14-methyl-hexadecanoyl, anteiso-C17) + 0.0085871 Phosphatidylethanolamine (15-methyl-hexadecanoyl, iso-C17) + 0.0085871 Phosphatidylglycerol (dioctadecanoyl, n-C18:0) + 0.0085871 Phosphatidylglycerol (14-methyl-hexadecanoyl, anteiso-C17) + 0.0085871 Phosphatidylglycerol (15-methyl-hexadecanoyl, iso-C17) + 0.17619 L-phenylalanine + 0.0079397 Protoheme + 0.16103 L-proline + Protein biosynthesis + 0.0079397 Putrescine + 0.0079397 Pyridoxal 5-phosphate + 0.0079397 Ubiquinone-8 + 0.0079397 Riboflavin + RNA transcription + 0.21675 L-serine + 0.0079397 Siroheme + 0.0079397 sulfate + 0.0079397 Spermidine + 0.0018061 Stearoyllipoteichoic acid (n=24), linked, unsubstituted + 0.0018061 Stearoyllipoteichoic acid (n=24), linked, N-acetyl-D-glucosamine + 0.0018061 Stearoyllipoteichoic acid (n=24), linked, D-alanine substituted + 0.0018061 Stearoyllipoteichoic acid (n=24), linked, glucose substituted + 0.0018061 minor teichoic acid (acetylgalactosamine glucose phosphate, n=30) + 0.0079397 5,6,7,8-Tetrahydrofolate + 0.0079397 Thiamine diphosphate + 0.18684 L-threonine + 0.054496 L-tryptophan + 0.11104 L-tyrosine + 0.0018061 Undecaprenyl diphosphate + 0.028225 UTP + 0.30772 L-valine + 0.0079397 Zinc -> 0.0072242 Peptidoglycan polymer (n-1 subunits) + 41.257 ADP + 0.0079397 apoprotein + Produced biomass + 0.0079397 Cobinamide + 0.0079397 5,6-Dimethylbenzimidazole + 45.354 Water + 41.2491 hydrogenphosphate + 0.1849 Diphosphate in the cytosol. bio1, no gene assigned.

Genes: SM3_RS11910, SM3_RS11925, SM3_RS11930, SM3_RS11915, SM3_RS11920, SM3_RS07215